IAI1 (AuReMe/MeneVal): partial TCA cycle (obligate autotrophs)
Organism: an organism or community that the file does not name
8 reactions and 20 genes.

reaction | equation | compartment | EC | gene rule | PMID
fumarate hydratase (fumarase C),aerobic Class II | (S)-malate <-> H2O + fumarate | cytosol | - | (ECIAI1_1663) or (ECIAI1_4352) or (ECIAI1_1662) | -
fumarate reductase (anaerobic) | succinate + an electron-transfer quinone <-> an electron-transfer quinol + fumarate | cytosol | - | (ECIAI1_4391) or (ECIAI1_0698) or (ECIAI1_4390) or (ECIAI1_0697) or (ECIAI1_0109) or (ECIAI1_0695) or (ECIAI1_4388) or (ECIAI1_0696) or (ECIAI1_4389) | -
malate dehydrogenase, FAD/NAD(P)-binding domain | an electron-transfer quinone + (S)-malate <-> an electron-transfer quinol + oxaloacetate | cytosol | - | ECIAI1_2294 | -
2-methylcitrate synthase | acetyl-CoA + H2O + oxaloacetate -> citrate + coenzyme A + H+ | cytosol | - | (ECIAI1_0694) or (ECIAI1_0334) | -
aconitate hydratase 1 | citrate <-> cis-aconitate + H2O | cytosol | - | (ECIAI1_1299) or (ECIAI1_0116) or (ECIAI1_0741) | -
cis-aconitate hydratase | cis-aconitate + H2O <-> D-threo-isocitrate | cytosol | - | (ECIAI1_1299) or (ECIAI1_0116) or (ECIAI1_0741) | -
isocitrate dehydrogenase, specific for NADP+; e14 prophage | D-threo-isocitrate + NADP+ <-> 2-oxoglutarate + CO2 + NADPH | cytosol | - | ECIAI1_1174 | -
phosphoenolpyruvate carboxylase | phosphoenolpyruvate + hydrogencarbonate -> phosphate + oxaloacetate | cytosol | - | ECIAI1_4164 | -

Genes: ECIAI1_1299, ECIAI1_0116, ECIAI1_0741, ECIAI1_0694, ECIAI1_0334, ECIAI1_1663, ECIAI1_4352, ECIAI1_1662, ECIAI1_1174, ECIAI1_2294, ECIAI1_4164, ECIAI1_4391, ECIAI1_0698, ECIAI1_4390, ECIAI1_0697, ECIAI1_0109, ECIAI1_0695, ECIAI1_4388, ECIAI1_0696, ECIAI1_4389